One subsystem of AGORA2 Mycobacterium avium subsp paratuberculosis S5, a genome-scale metabolic model of Mycobacterium avium subsp paratuberculosis S5, version 2.01: 5 reactions and 11 genes.
Reactions are grouped by the subsystem they have in other AGORA2 strains.

1. Cystathionine Gamma-Lyase, EC 4.4.1.1
   H2O + selenomethionine ⇌ 2-Oxobutanoate + Methaneselenol + Ammonium  (cytoplasm)
   Genes: 1247747.5.1398.peg or 1247747.5.3449.peg

2. Se-Adenosylselenohomocysteine Hydrolase, EC 3.3.1.1
   H2O + Se-Adenosylselenohomocysteine → Adenosine + Selenohomocysteine  (cytoplasm)
   Genes: WP_003873151.1 or D522_RS05090

3. Selanocystathionine Beta-Synthase, EC 4.2.1.22
   Selenohomocysteine + L-serine → H2O + Selenocystathionine  (cytoplasm)
   Genes: D522_RS06540 or WP_003872698.1

4. Selenophosphate Synthase, EC 2.7.9.3
   ATP + H2O + Selenide → AMP + phosphate + Selenophosphate  (cytoplasm)
   Genes: D522_RS02055 or WP_003877206.1 or WP_003872416.1 or WP_003878966.1

5. selenocysteine synthase, EC 2.9.1.1
   Selenophosphate + L-Seryl-tRNA(Sec) → H+ + phosphate + L-Selenocysteinyl-tRNA(Sec)  (cytoplasm)
   Genes: WP_003875381.1

Genes: 1247747.5.1398.peg, 1247747.5.3449.peg, WP_003873151.1, D522_RS05090, WP_003875381.1, D522_RS06540, WP_003872698.1, D522_RS02055, WP_003877206.1, WP_003872416.1, WP_003878966.1

Subsystem: Selenoamino acid metabolism